One subsystem of Gut microbiome atlas model msp_0916, a genome-scale metabolic model of Bifidobacterium animalis (metagenomic species pangenome msp_0916): 24 reactions.
The model file names no subsystems; reactions are grouped by the subsystem or pathway that their identifiers have in BiGG, VMH, KEGG or MetaCyc, so a group may be only a fragment of its pathway.

- Acetyl-CoA + L-Serine → CoA + O-Acetyl-L-serine in the cytosol. serine O-acetyltransferase (EC 2.3.1.30), no gene assigned.
- H2S + O-Acetyl-L-serine → Acetate + H+ + L-Cysteine in the cytosol. O3-Acetyl-L-serine acetate-lyase (adding hydrogen sulfide) (EC 2.5.1.47, 2.5.1.65, 4.2.99.8), no gene assigned.
- L-Cysteine + O-Acetyl-L-homoserine ⇌ Acetate + Cystathionine in the cytosol. O-Acetyl-L-homoserine succinate-lyase (adding cysteine) (EC 2.5.1.49, 4.2.99.9), no gene assigned.
- H2O + L-Cysteine → NH3 + Pyruvate + H2S in the cytosol. L-Cysteine L-homocysteine-lyase (deaminating) (EC 4.1.99.1, 4.4.1.1, 4.4.1.8), no gene assigned.
- H2O + L-Cystine ⇌ NH3 + Pyruvate + Thiocysteine in the cytosol. L-Cystine Lysteine-lyase (deaminating) (EC 4.4.1.1, 4.4.1.8), no gene assigned.
- H2S + O-Acetyl-L-homoserine → Acetate + H+ + Homocysteine in the cytosol. O-Acetyl-L-homoserine acetate-lyase (adding methanethiol) (EC 2.5.1.49, 4.2.99.8, 4.2.99.10), no gene assigned.
- 5-Methyltetrahydropteroyltri-L-glutamate + Homocysteine → L-Methionine + Tetrahydropteroyltri-L-glutamate in the cytosol. 5-Methyltetrahydropteroyltri-L-glutamate:L-homocysteine (EC 2.1.1.14), no gene assigned.
- H2O + ATP + L-Methionine ⇌ Phosphate + PPi + S-Adenosyl-L-methionine in the cytosol. ATP:L-methione S-adenosyltransferase (EC 2.5.1.6), no gene assigned.
- S-Adenosyl-L-methionine + DNA cytosine → S-Adenosyl-homocysteine + H+ + DNA 5-methylcytosine in the cytosol. S-Adenosyl-L-methionine:DNA (cytosine-5-)-methyltransferase (EC 2.1.1.37), no gene assigned.
- H2O + S-Adenosyl-homocysteine ⇌ Adenine + S-Ribosylhomocysteine in the cytosol. S-Adenosyl-L-homocysteine homocysteinylribohydrolase (EC 3.2.2.9), no gene assigned.
- H2O + 5-Methylthioadenosine ⇌ Adenine + 5-Methylthio-D-ribose in the cytosol. Methylthioadenosine methylthioribohydrolase (EC 3.2.2.16, 3.2.2.9), no gene assigned.
- L-Glutamate + 4-methylthio 2-oxobutyrate ⇌ 2-Oxoglutarate + L-Methionine in the cytosol. 2-keto-4-methylthiobutyrate transamination (EC 2.6.1.5, 2.6.1.57), no gene assigned.
- 2-Oxoglutarate + L-Cysteine ⇌ L-Glutamate + Mercaptopyruvate in the cytosol. L-Cysteine:2-oxoglutarate aminotransferase (EC 2.6.1.3, 2.6.1.1), no gene assigned.
- 2-Oxoglutarate + L-Cysteate ⇌ L-Glutamate + 3-Sulfopyruvate in the cytosol. L-Cysteate:2-oxoglutarate aminotransferase (EC 2.6.1.1), no gene assigned.
- L-Glutamate + 3-Sulfinopyruvate → 2-Oxoglutarate + 3-Sulfinoalanine in the cytosol. 3-Sulfino-L-alanine:2-oxoglutarate aminotransferase (EC 2.6.1.1), no gene assigned.
- NADH + H+ + 3-Sulfopyruvate → NAD + (S)-3-Sulfolactate in the cytosol. (R)-2-Hydroxyacid:NAD+ oxidoreductase (EC 1.1.1.272), no gene assigned.
- NADH + H+ + Mercaptopyruvate → NAD + 3-Mercaptolactate in the cytosol. 3-Mercaptolactate:NAD+ oxidoreductase (EC 1.1.1.27), no gene assigned.
- H2S + O-Succinyl-L-homoserine → Succinate + H+ + Homocysteine in the cytosol. O-Succinyl-L-homoserine succinate-lyase (adding cysteine) (EC 2.5.1.48, 4.2.99.9, 2.5.1.-), no gene assigned.
- L-Serine ⇌ H2O + Dehydroalanine in the cytosol. L-Serine hydro-lyase (deaminating) (EC 4.3.1.17), no gene assigned.
- Acetyl-CoA + L-Homoserine → CoA + O-Acetyl-L-homoserine in the cytosol. Acetyl-CoA:L-homoserine O-acetyltransferase (EC 2.3.1.31), no gene assigned.
- H2S2O3 + O-Acetyl-L-homoserine + trdrd → Acetate + Sulfite + Homocysteine + trdox in the cytosol. O-Acetyl-L-homoserine acetate-lyase (adding methanethiol) (EC 2.5.1.49), no gene assigned.
- Succinyl-CoA + L-Homoserine → CoA + O-Succinyl-L-homoserine in the cytosol. Succinyl-CoA:L-homoserine O-succinyltransferase (EC 2.3.1.46), no gene assigned.
- H2O + O-Succinyl-L-homoserine → NH3 + Succinate + H+ + 2-Oxobutyrate in the cytosol. O-Succinyl-L-homoserine succinate-lyase (adding cysteine) (EC 2.5.1.48, 4.2.99.9), no gene assigned.
- L-Methionine S-oxide + trdrd → H2O + L-Methionine + trdox in the cytosol. L-methionine:oxidized-thioredoxin S-oxidoreductase (EC 1.8.4.13, 1.8.4.14), no gene assigned.

Subsystem: Cysteine and methionine metabolism